methylerythritol phosphate pathway I in an organism or community that the file does not name
Subsystem of Yakk_modified_4 (Clem-Jos/pairwise_tool_comp), a genome-scale metabolic model of an organism or community that the file does not name. It holds 5 reactions and 4 genes.
The model file names no subsystems; reactions are grouped by the subsystem or pathway that their identifiers have in BiGG, VMH, KEGG or MetaCyc, so a group may be only a fragment of its pathway.

- GAP_c + HYDROGEN MOLECULE c + PYRUVATE_c -> DEOXYXYLULOSE 5P c + CO 2 c in the cytoplasm. 1-Deoxy-D-xylulose-5-phosphate pyruvate-lyase (carboxylating), encoded by COBRAProtein210 [Amuc_0315].
- DEOXYXYLULOSE 5P c + HYDROGEN MOLECULE c + NADPH_c -> 2 C METHYL D ERYTHRITOL 4 PHOSPHATE c + NADP_c in the cytoplasm. 1-Deoxy-D-xylulose-5-phosphate isomeroreductase, encoded by COBRAProtein488 [Amuc_1737].
- 2 PHOSPHO 4 CYTIDINE 5 DIPHOSPHO 2 C MET c -> 2C METH D ERYTHRITOL CYCLODIPHOSPHATE c + CMP_c in the cytoplasm. 2-Phospho-4-(cytidine 5'-diphospho)-2-C-methyl-D-erythritol, encoded by COBRAProtein439 [Amuc_1243].
- HYDROXY METHYL BUTENYL DIP c + HYDROGEN MOLECULE c + NADPH_c -> CPD 4211 c + NADP_c + WATER_c in the cytoplasm. dimethyallyl diphosphate:NADP+ oxidoreductase, encoded by COBRAProtein466 [Amuc_1646].
- HYDROXY METHYL BUTENYL DIP c + HYDROGEN MOLECULE c + NADPH_c -> DELTA3 ISOPENTENYL PP c + NADP_c + WATER_c in the cytoplasm. isopentenyl-diphosphate:NAD(P)+ oxidoreductase, encoded by COBRAProtein466 [Amuc_1646].

Genes: COBRAProtein210, COBRAProtein439, COBRAProtein466, COBRAProtein488